One subsystem of Thermotoga_maritima_MSB8_GCF_000008545.1 (wupeng1998/PEAR), a genome-scale metabolic model of Thermotoga maritima MSB8: 5 reactions and 5 genes.
The model file names no subsystems; reactions are grouped by the subsystem or pathway that their identifiers have in BiGG, VMH, KEGG or MetaCyc, so a group may be only a fragment of its pathway.

reaction | equation | compartment | EC | gene rule | PMID
UDP-N-acetyl-D-glucosamine:NAD+ 6-oxidoreductase | H2O + 2 NAD+ + UDP-N-acetyl-D-glucosamine => UDP-N-acetyl-2-amino-2-deoxy-D-glucuronate, UDP-N-acetyl-D-glucosaminuronate, UDP-N-acetyl-2-amino-2-deoxy-alpha-D-glucuronate + 2 H+ + 2 NADH | cytosol | - | WP_004081274.1 | -
UDP-N-acetyl-2-amino-2-deoxy-alpha-D-glucuronate:NAD+ 3-oxidoreductase | UDP-N-acetyl-2-amino-2-deoxy-D-glucuronate, UDP-N-acetyl-D-glucosaminuronate, UDP-N-acetyl-2-amino-2-deoxy-alpha-D-glucuronate + NAD+ => UDP-2-acetamido-2-deoxy-alpha-D-ribo-hex-3-uluronate, UDP-3-keto-GlcNAcA + H+ + NADH | cytosol | - | WP_008192388.1 | -
Acetyl-CoA:D-glucosamine-1-phosphate N-acetyltransferase | Acetyl-CoA + D-Glucosamine 1-phosphate => N-Acetyl-alpha-D-glucosamine 1-phosphate + CoA | cytosol | - | WP_004082105.1 | -
GDP-4-amino-4,6-dideoxy-alpha-D-mannose:2-oxoglutarate aminotransferase | 2-Oxoglutarate + GDP-alpha-D-perosamine <=> GDP-4-dehydro-6-deoxy-D-mannose + L-Glutamate | cytosol | - | WP_004081290.1 | -
2,3-diacetamido-2,3-dideoxy-alpha-D-glucuronate 2-epimerase | UDP-2,3-diacetamido-2,3-dideoxy-alpha-D-glucuronate, UDP-alpha-D-GlcNAc3NAcA, UDP-2,3-diacetamido-2,3-dideoxy-alpha-D-glucuronic acid => UDP-2,3-diacetamido-2,3-dideoxy-alpha-D-mannuronate, UDP-alpha-D-ManNAc3NAcA, UDP-2,3-diacetamido-2,3-dideoxy-alpha-D-mannuronic acid | cytosol | - | WP_024103726.1 | -

Subsystem: Amino sugar and nucleotide sugar metabolism